# De Novo Triacylglycerol Biosynthesis TG(18:1(11Z)/20:3(8Z,11Z,14Z)/24:0) (SMP0075046, PW076062)

Organism: Bos taurus
Category: Metabolic

## Steps
1. NADH + Dihydroxyacetone phosphate + Hydrogen Ion => NAD + Glycerol 3-phosphate; enzyme: Glycerol-3-phosphate dehydrogenase [NAD(+)], cytoplasmic (GPD1)
2. Glycerol 3-phosphate + cis-Vaccenoyl-CoA => Coenzyme A + LPA(18:1(11Z)/0:0); enzyme: Dihydroxyacetone phosphate acyltransferase (GNPAT)
3. Transport: LPA(18:1(11Z)/0:0) [Mitochondrial Outer Membrane] => LPA(18:1(11Z)/0:0) [Endoplasmic Reticulum Membrane]
4. Dihomo-gamma-Linolenoyl-CoA + LPA(18:1(11Z)/0:0) => Coenzyme A + PA(18:1(11Z)/20:3(8Z,11Z,14Z)); enzyme: 1-acyl-sn-glycerol-3-phosphate acyltransferase alpha (AGPAT1)
5. Water + PA(18:1(11Z)/20:3(8Z,11Z,14Z)) => DG(18:1(11Z)/20:3(8Z,11Z,14Z)/0:0) + Phosphate; enzyme: Lipin 1 (LPIN1)
6. Tetracosanoyl-CoA + DG(18:1(11Z)/20:3(8Z,11Z,14Z)/0:0) => Coenzyme A + TG(18:1(11Z)/20:3(8Z,11Z,14Z)/24:0); enzyme: Diacylglycerol O-acyltransferase 1 (DGAT1)

## Linked pathways
Glycolysis via Dihydroxyacetone phosphate

## Proteins
Glycerol-3-phosphate dehydrogenase [NAD(+)], cytoplasmic (GPD1, Q5EA88); Dihydroxyacetone phosphate acyltransferase (GNPAT, A4IF87); Lipin 1 (LPIN1, E1BPE8); Diacylglycerol O-acyltransferase 1 (DGAT1, Q8MK44); 1-acyl-sn-glycerol-3-phosphate acyltransferase alpha (AGPAT1, Q95JH2)

## Metabolites
Coenzyme A; DG(18:1(11Z)/20:3(8Z,11Z,14Z)/0:0); Dihomo-gamma-Linolenoyl-CoA; Dihydroxyacetone phosphate; Glycerol 3-phosphate; Hydrogen Ion; LPA(18:1(11Z)/0:0); NAD; NADH; PA(18:1(11Z)/20:3(8Z,11Z,14Z)); Phosphate; TG(18:1(11Z)/20:3(8Z,11Z,14Z)/24:0); Tetracosanoyl-CoA; Water; cis-Vaccenoyl-CoA

## Description
A triglyceride (TG, triacylglycerol, TAG, or triacylglyceride) is an ester derived from glycerol and three fatty acids. Triglycerides are the main constituents of body fat in humans and other animals, as well as vegetable fat. They are also present in the blood to enable the bidirectional transference of adipose fat and blood glucose from the liver, and are a major component of human skin oils (Wikipedia). De novo biosynthesis of triglycerides is also known as the phosphatidic acid pathway, and it is mainly associated with the liver and adipose tissue. All membrane-localized enzymes are coloured dark green in the image. First, dihydroxyacetone phosphate (or glycerone phosphate) from glycolysis is used by the cytosolic enzyme glycerol-3-phosphate dehydrogenase [NAD(+)] to synthesize sn-glycerol 3-phosphate. Second, the mitochondrial outer membrane enzyme glycerol-3-phosphate acyltransferase esterifies an acyl-group to the sn-1 position of sn-glycerol 3-phosphate to form 1-acyl-sn-glycerol 3-phosphate (lysophosphatidic acid or LPA). The next three steps are localized to the endoplasmic reticulum membrane. The enzyme 1-acyl-sn-glycerol-3-phosphate acyltransferase converts LPA into phosphatidic acid (1,2-diacyl-sn-glycerol 3-phosphate) by esterifying an acyl-group to the sn-2 position of the glycerol backbone. Next, magnesium-dependent phosphatidate phosphatase catalyzes the conversion of phosphatidic acid into diacylglycerol. Last, the enzyme diacylglycerol O-acyltransferase synthesizes triacylglycerol from diacylglycerol and a fatty acyl-CoA.